A KEGG organism pathway
Organism: Acinetobacter colistiniresistens (Prokaryotes > Bacteria > other Gammaproteobacteria > Acinetobacter) (part 7 of 7)
Projected from a reference pathway through KEGG orthologs, so not all of it need apply to this organism.

## Further reactions
- O-Acetyl-L-serine <=> S-Sulfo-L-cysteine. O-Acetyl-L-serine + Thiosulfate <=> S-Sulfo-L-cysteine + Acetate (R03132, EC 2.5.1.144). Catalysed by S-sulfo-L-cysteine synthase (O-acetyl-L-serine-dependent): cysM (NQU59_00300).
- L-2,4-Diaminobutanoate <=> 1,3-Diaminopropane. L-2,4-Diaminobutanoate <=> 1,3-Diaminopropane + CO2 (R07650, EC 4.1.1.86). Catalysed by L-2,4-diaminobutyrate decarboxylase: NQU59_08585.
- Sphinganine <=> Dihydroceramide. Dihydroceramide + H2O <=> Fatty acid + Sphinganine (R06518, EC 3.5.1.23). Catalysed by neutral ceramidase: NQU59_16395.
- Phytosphingosine <=> Phytoceramide. Phytoceramide + H2O <=> Fatty acid + Phytosphingosine (R06528, EC 3.5.1.23). Catalysed by neutral ceramidase: NQU59_16395.
- Galactosylceramide <=> Sulfatide. Sulfatide + H2O <=> Galactosylceramide + Sulfate (R04856, EC 3.1.6.1). Catalysed by arylsulfatase: NQU59_08215.
- Reduced FMN <=> FMN. Reduced FMN + NADP+ <=> FMN + NADPH + H+ (R05706, EC 1.5.1.38). Catalysed by FMN reductase: msuE.
- S-(Hydroxymethyl)glutathione <=> S-Formylglutathione. S-(Hydroxymethyl)glutathione + NAD+ <=> S-Formylglutathione + NADH + H+ (R06983, EC 1.1.1.284). Catalysed by S-(hydroxymethyl)glutathione dehydrogenase / alcohol dehydrogenase: NQU59_13250.
- S-Formylglutathione <=> Formate. S-Formylglutathione + H2O <=> Formate + Glutathione (R00527, EC 3.1.2.12). Catalysed by S-formylglutathione hydrolase: fghA (NQU59_18440).
- Molybdoenzyme molybdenum cofactor <=> Guanylyl molybdenum cofactor. Molybdoenzyme molybdenum cofactor + GTP <=> Guanylyl molybdenum cofactor + Diphosphate (R11581, EC 2.7.7.77). Catalysed by molybdenum cofactor guanylyltransferase: NQU59_12110.
- 5-Oxoproline <=> L-Glutamate. ATP + 5-Oxoproline + 2 H2O <=> ADP + Orthophosphate + L-Glutamate (R00251, EC 3.5.2.9). Catalysed by 5-oxoprolinase (ATP-hydrolysing) subunit A: NQU59_09690.
- Propanoate <=> Propanoyl-CoA. ATP + Propanoate + CoA <=> AMP + Diphosphate + Propanoyl-CoA (R00925, EC 6.2.1.1). Catalysed by acetyl-CoA synthetase: NQU59_02830, acs.
- Propanoate <=> Propanoyl phosphate. ATP + Propanoate <=> ADP + Propanoyl phosphate (R01353, EC 2.7.2.1). Catalysed by acetate kinase: NQU59_06020.
- myo-Inositol 4-phosphate <=> myo-Inositol. myo-Inositol 4-phosphate + H2O <=> myo-Inositol + Orthophosphate (R01186, EC 3.1.3.25). Catalysed by myo-inositol-1(or 4)-monophosphatase: NQU59_05445.
- 3,4-Dihydroxymandelaldehyde <=> 3,4-Dihydroxyphenylethyleneglycol. 3,4-Dihydroxyphenylethyleneglycol + NAD+ <=> 3,4-Dihydroxymandelaldehyde + NADH + H+ (R04880, EC 1.1.1.1). Catalysed by S-(hydroxymethyl)glutathione dehydrogenase / alcohol dehydrogenase: NQU59_13250.
- L-Glutamate 5-semialdehyde <=> L-Glutamate. L-Glutamate 5-semialdehyde + NAD+ + H2O <=> L-Glutamate + NADH + H+ (R00245, EC 1.2.1.88). Catalysed by RHH-type transcriptional regulator, proline utilization regulon repressor / proline dehydrogenase / delta 1-pyrroline-5-carboxylate dehydrogenase: putA.
- 3'-Phosphoadenylyl sulfate <=> Adenylyl sulfate. 3'-Phosphoadenylyl sulfate + H2O <=> Adenylyl sulfate + Orthophosphate (R00508, EC 3.1.3.7). Catalysed by 3'(2'), 5'-bisphosphate nucleotidase: NQU59_10740.
- sn-Glycerol 3-phosphate <=> Glycerone phosphate. sn-Glycerol 3-phosphate + NAD+ <=> Glycerone phosphate + NADH + H+ (R00842, EC 1.1.1.94). Catalysed by glycerol-3-phosphate dehydrogenase (NAD(P)+): NQU59_10850.
- sn-Glycerol 3-phosphate <=> Glycerone phosphate. sn-Glycerol 3-phosphate + NADP+ <=> Glycerone phosphate + NADPH + H+ (R00844, EC 1.1.1.94). Catalysed by glycerol-3-phosphate dehydrogenase (NAD(P)+): NQU59_10850.
- sn-Glycerol 3-phosphate <=> Glycerol. ATP + Glycerol <=> ADP + sn-Glycerol 3-phosphate (R00847, EC 2.7.1.30). Catalysed by glycerol kinase: glpK (NQU59_08130).
- sn-Glycerol 3-phosphate <=> Glycerone phosphate. sn-Glycerol 3-phosphate + FAD <=> Glycerone phosphate + FADH2 (R00848, EC 1.1.5.3). Catalysed by glycerol-3-phosphate dehydrogenase: glpD (NQU59_08140).
- 1-Organyl-2-lyso-sn-glycero-3-phosphocholine <=> 1-Radyl-2-acyl-sn-glycero-3-phosphocholine. 1-Radyl-2-acyl-sn-glycero-3-phosphocholine + H2O <=> 1-Organyl-2-lyso-sn-glycero-3-phosphocholine + Carboxylate (R07387, EC 3.1.1.4). Catalysed by phospholipase A1/A2: NQU59_13525.
- 1,2-Diacyl-sn-glycerol <=> Phosphatidate. ATP + 1,2-Diacyl-sn-glycerol <=> ADP + Phosphatidate (R02240, EC 2.7.1.107). Catalysed by diacylglycerol kinase (ATP): NQU59_08190.
- Taurocholate <=> Cholic acid. Taurocholate + H2O <=> Cholic acid + Taurine (R02797, EC 3.5.1.24). Catalysed by choloylglycine hydrolase: NQU59_15035.
- Glycocholate <=> Cholic acid. Glycocholate + H2O <=> Cholic acid + Glycine (R05835, EC 3.5.1.24). Catalysed by choloylglycine hydrolase: NQU59_15035.
- Ethanolamine <=> Acetaldehyde. Ethanolamine <=> Acetaldehyde + Ammonia (R00749, EC 4.3.1.7). Catalysed by ethanolamine ammonia-lyase large subunit: NQU59_15230; ethanolamine ammonia-lyase small subunit: eutC (NQU59_15235).
- CDP-diacylglycerol <=> Phosphatidylglycerophosphate. CDP-diacylglycerol + sn-Glycerol 3-phosphate <=> CMP + Phosphatidylglycerophosphate (R01801, EC 2.7.8.5). Catalysed by CDP-diacylglycerol---glycerol-3-phosphate 3-phosphatidyltransferase: pgsA (NQU59_01760).
- Phosphatidylglycerophosphate <=> Phosphatidylglycerol. Phosphatidylglycerophosphate + H2O <=> Phosphatidylglycerol + Orthophosphate (R02029, EC 3.1.3.27). Catalysed by phosphatidylglycerophosphatase A: NQU59_03790.
- Cardiolipin <=> Phosphatidylglycerol. Phosphatidylglycerol + Phosphatidylethanolamine <=> Cardiolipin + Ethanolamine (R11062, EC 2.7.8.-). Catalysed by cardiolipin synthase C: NQU59_06085.
- D-Glucose 6-phosphate <=> D-Fructose 6-phosphate (R00771, EC 5.3.1.9). Catalysed by glucose-6-phosphate isomerase: pgi.
- Glutathione <=> Cys-Gly. Glutathione + H2O <=> Cys-Gly + L-Glutamate (R00494, EC 3.4.19.13). Catalysed by gamma-glutamyltranspeptidase / glutathione hydrolase: ggt (NQU59_17300).
- Cys-Gly <=> Glycine + L-Cysteine. Cys-Gly + H2O <=> L-Cysteine + Glycine (R00899, EC 3.4.11.1, 3.4.11.2, 3.4.13.-). Catalysed by leucyl aminopeptidase: NQU59_02135; aminopeptidase N: pepN (NQU59_10570); dipeptidase D: NQU59_14045.
- Glutathione <=> (5-L-Glutamyl)-L-amino acid. Glutathione + L-Amino acid <=> Cys-Gly + (5-L-Glutamyl)-L-amino acid (R01262, EC 2.3.2.2). Catalysed by gamma-glutamyltranspeptidase / glutathione hydrolase: ggt.
- Glutathione <=> R-S-Glutathione. RX + Glutathione <=> Halide + R-S-Glutathione (R03522, EC 2.5.1.18). Catalysed by glutathione S-transferase: NQU59_01230, NQU59_02510, NQU59_02650, NQU59_04070, NQU59_11125, NQU59_14575, NQU59_16950.
- R-S-Glutathione <=> R-S-Cysteinylglycine. R-S-Glutathione + H2O <=> R-S-Cysteinylglycine + L-Glutamate (R03916, EC 2.3.2.2). Catalysed by gamma-glutamyltranspeptidase / glutathione hydrolase: ggt.
- R-S-Cysteinylglycine <=> S-Substituted L-cysteine. R-S-Cysteinylglycine + H2O <=> S-Substituted L-cysteine + Glycine (R04951, EC 3.4.11.1, 3.4.11.2, 3.4.13.-). Catalysed by leucyl aminopeptidase: NQU59_02135; aminopeptidase N: pepN; dipeptidase D: NQU59_14045.
- Glutathione disulfide <=> Glutathione. 2 Glutathione + NADP+ <=> Glutathione disulfide + NADPH + H+ (R00115, EC 1.8.1.7). Catalysed by glutathione reductase (NADPH): gorA (NQU59_12335).
- Glutathione disulfide <=> Glutathione. Hydrogen peroxide + 2 Glutathione <=> Glutathione disulfide + 2 H2O (R00274, EC 1.11.1.9). Catalysed by glutathione peroxidase: NQU59_02555, NQU59_04150, NQU59_10980.
- L-Fuculose 1-phosphate <=> Glycerone phosphate. L-Fuculose 1-phosphate <=> Glycerone phosphate + (S)-Lactaldehyde (R02262, EC 4.1.2.17). Catalysed by L-fuculose-phosphate aldolase: NQU59_16930.
- Nitroalkane <=> Nitrite. Ethylnitronate + Oxygen + Reduced FMN <=> Acetaldehyde + Nitrite + FMN + H2O (R00025, EC 1.13.12.16). Catalysed by nitronate monooxygenase: NQU59_08290, NQU59_13135.
- (R)-Malate <=> Pyruvate. (R)-Malate + NAD+ <=> Pyruvate + CO2 + NADH + H+ (R00215, EC 1.1.1.83). Catalysed by tartrate dehydrogenase/decarboxylase / D-malate dehydrogenase: NQU59_15145.
- L-Asparagine <=> L-Aspartate. L-Asparagine + H2O <=> L-Aspartate + Ammonia (R00485, EC 3.5.1.1). Catalysed by L-asparaginase: NQU59_01115.
- ITP <=> IMP. ITP + H2O <=> IMP + Diphosphate (R00720, EC 3.6.1.66). Catalysed by XTP/dITP diphosphohydrolase: rdgB; nucleoside triphosphate diphosphatase: mazG.
- ITP <=> IDP. ATP + IDP <=> ADP + ITP (R00722, EC 2.7.4.6). Catalysed by nucleoside-diphosphate kinase: ndk.
- Ethanol <=> Acetaldehyde. Ethanol + NADP+ <=> Acetaldehyde + NADPH + H+ (R00746, EC 1.1.1.2). Catalysed by alcohol/geraniol dehydrogenase (NADP+): NQU59_03675.
- Ethanol <=> Acetaldehyde. Ethanol + NAD+ <=> Acetaldehyde + NADH + H+ (R00754, EC 1.1.1.1). Catalysed by S-(hydroxymethyl)glutathione dehydrogenase / alcohol dehydrogenase: NQU59_13250.
- ADP-ribose <=> D-Ribose 5-phosphate. ADP-ribose + H2O <=> AMP + D-Ribose 5-phosphate (R01054, EC 3.6.1.13, 3.6.1.-). Catalysed by ADP-ribose diphosphatase: NQU59_02030.
- O-Acetyl-L-homoserine <=> L-Homocysteine. O-Acetyl-L-homoserine + Hydrogen sulfide <=> L-Homocysteine + Acetate (R01287, EC 2.5.1.49). Catalysed by O-acetylhomoserine (thiol)-lyase: NQU59_04765.
- Acyl-[acyl-carrier protein] <=> trans-2,3-Dehydroacyl-[acyl-carrier protein]. Acyl-[acyl-carrier protein] + NADP+ <=> trans-2,3-Dehydroacyl-[acyl-carrier protein] + NADPH + H+ (R01404, EC 1.3.1.10). Catalysed by enoyl-[acyl-carrier protein] reductase I: NQU59_00665.
- Cob(I)alamin <=> Cobamide coenzyme. ATP + Cob(I)alamin <=> Triphosphate + Cobamide coenzyme (R01492, EC 2.5.1.17). Catalysed by cob(I)alamin adenosyltransferase: NQU59_06595.
- Deoxycytidine <=> dCMP. dCMP + H2O <=> Deoxycytidine + Orthophosphate (R01664, EC 3.1.3.5). Catalysed by 5'-nucleotidase: NQU59_06625; 5'/3'-nucleotidase: surE.
- Pyridoxal <=> Pyridoxamine. Pyridoxamine + H2O + Oxygen <=> Pyridoxal + Ammonia + Hydrogen peroxide (R01710, EC 1.4.3.5). Catalysed by pyridoxamine 5'-phosphate oxidase: pdxH.
- Pyridoxal <=> Pyridoxine. Pyridoxine + Oxygen <=> Pyridoxal + Hydrogen peroxide (R01711, EC 1.4.3.5). Catalysed by pyridoxamine 5'-phosphate oxidase: pdxH.
- (R)-S-Lactoylglutathione <=> (R)-Lactate. (R)-S-Lactoylglutathione + H2O <=> Glutathione + (R)-Lactate (R01736, EC 3.1.2.6). Catalysed by hydroxyacylglutathione hydrolase: NQU59_01390, gloB (NQU59_15685).
- 2-Keto-D-gluconic acid <=> D-Gluconic acid. D-Gluconic acid + NADP+ <=> 2-Keto-D-gluconic acid + NADPH + H+ (R01739, EC 1.1.1.215). Catalysed by glyoxylate/hydroxypyruvate/2-ketogluconate reductase: NQU59_09820.
- O-Acetyl-L-homoserine <=> L-Homoserine. Acetyl-CoA + L-Homoserine <=> CoA + O-Acetyl-L-homoserine (R01776, EC 2.3.1.31). Catalysed by homoserine O-acetyltransferase/O-succinyltransferase: NQU59_05945.
- Quinate <=> 3-Dehydroquinate. Quinate + PQQ <=> PQQH2 + 3-Dehydroquinate (R01873, EC 1.1.5.8). Catalysed by quinate dehydrogenase (quinone): NQU59_15040.
- O-Acetyl-L-homoserine <=> L-Homocysteine. O-Acetyl-L-homoserine + Thiosulfate + Thioredoxin + H+ <=> L-Homocysteine + Sulfite + Thioredoxin disulfide + Acetate (R02026). Catalysed by O-acetylhomoserine (thiol)-lyase: NQU59_04765.
- Arachidonate <=> Phosphatidylcholine. Phosphatidylcholine + H2O <=> 1-Acyl-sn-glycero-3-phosphocholine + Arachidonate (R01317, EC 3.1.1.4). Catalysed by phospholipase A1/A2: NQU59_13525.
- Nicotinamide-beta-riboside <=> Nicotinamide D-ribonucleotide. Nicotinamide D-ribonucleotide + H2O <=> Nicotinamide-beta-riboside + Orthophosphate (R02323, EC 3.1.3.5). Catalysed by 5'-nucleotidase: NQU59_06625; 5'/3'-nucleotidase: surE.
- Nicotinamide D-ribonucleotide <=> NAD+. NAD+ + H2O <=> AMP + Nicotinamide D-ribonucleotide (R00103, EC 3.6.1.22, 3.6.1.9). Catalysed by NAD+ diphosphatase: nudC; nucleoside triphosphate diphosphatase: mazG.
- Deoxyuridine <=> dUMP. dUMP + H2O <=> Deoxyuridine + Orthophosphate (R02102, EC 3.1.3.5). Catalysed by 5'-nucleotidase: NQU59_06625; 5'/3'-nucleotidase: surE.
- (R)-S-Lactoylglutathione <=> Methylglyoxal. (R)-S-Lactoylglutathione <=> Glutathione + Methylglyoxal (R02530, EC 4.4.1.5). Catalysed by lactoylglutathione lyase: gloA (NQU59_10045).
- beta-D-Fructose 6-phosphate <=> alpha-D-Glucose 6-phosphate. alpha-D-Glucose 6-phosphate <=> beta-D-Fructose 6-phosphate (R02740, EC 5.3.1.9). Catalysed by glucose-6-phosphate isomerase: pgi.
- 3-Oxoacyl-[acyl-carrier protein] <=> (3R)-3-Hydroxyacyl-[acyl-carrier protein]. (3R)-3-Hydroxyacyl-[acyl-carrier protein] + NADP+ <=> 3-Oxoacyl-[acyl-carrier protein] + NADPH + H+ (R02767, EC 1.1.1.100). Catalysed by 3-oxoacyl-[acyl-carrier protein] reductase: NQU59_01315, NQU59_03595, NQU59_10790, NQU59_16830, fabG.
- (3R)-3-Hydroxyacyl-[acyl-carrier protein] <=> trans-2,3-Dehydroacyl-[acyl-carrier protein]. (3R)-3-Hydroxyacyl-[acyl-carrier protein] <=> trans-2,3-Dehydroacyl-[acyl-carrier protein] + H2O (R10208, EC 4.2.1.59). Catalysed by 3-hydroxyacyl-[acyl-carrier-protein] dehydratase: fabZ.
- UDP-N-acetylmuramoyl-L-alanine <=> UDP-N-acetylmuramoyl-L-alanyl-D-glutamate. ATP + UDP-N-acetylmuramoyl-L-alanine + D-Glutamate <=> ADP + Orthophosphate + UDP-N-acetylmuramoyl-L-alanyl-D-glutamate (R02783, EC 6.3.2.9). Catalysed by UDP-N-acetylmuramoylalanine--D-glutamate ligase: murD (NQU59_02055).
- UDP-N-acetylmuramoyl-L-alanyl-gamma-D-glutamyl-L-lysine <=> UDPMurNAc(oyl-L-Ala-D-gamma-Glu-L-Lys-D-Ala-D-Ala). ATP + UDP-N-acetylmuramoyl-L-alanyl-gamma-D-glutamyl-L-lysine + D-Alanyl-D-alanine <=> ADP + Orthophosphate + UDPMurNAc(oyl-L-Ala-D-gamma-Glu-L-Lys-D-Ala-D-Ala) (R04573, EC 6.3.2.10). Catalysed by UDP-N-acetylmuramoyl-tripeptide--D-alanyl-D-alanine ligase: murF.
- UDPMurNAc(oyl-L-Ala-D-gamma-Glu-L-Lys-D-Ala-D-Ala) <=> MurAc(oyl-L-Ala-D-gamma-Glu-L-Lys-D-Ala-D-Ala)-diphospho-undecaprenol. UDPMurNAc(oyl-L-Ala-D-gamma-Glu-L-Lys-D-Ala-D-Ala) + di-trans,poly-cis-Undecaprenyl phosphate <=> UMP + MurAc(oyl-L-Ala-D-gamma-Glu-L-Lys-D-Ala-D-Ala)-diphospho-undecaprenol (R05629, EC 2.7.8.13). Catalysed by phospho-N-acetylmuramoyl-pentapeptide-transferase: mraY.
- MurAc(oyl-L-Ala-D-gamma-Glu-L-Lys-D-Ala-D-Ala)-diphospho-undecaprenol <=> Undecaprenyl-diphospho-N-acetylmuramoyl-(N-acetylglucosamine)-L-alanyl-gamma-D-glutamyl-L-lysyl-D-alanyl-D-alanine. MurAc(oyl-L-Ala-D-gamma-Glu-L-Lys-D-Ala-D-Ala)-diphospho-undecaprenol + UDP-N-acetyl-alpha-D-glucosamine <=> Undecaprenyl-diphospho-N-acetylmuramoyl-(N-acetylglucosamine)-L-alanyl-gamma-D-glutamyl-L-lysyl-D-alanyl-D-alanine + UDP (R05662, EC 2.4.1.227). Catalysed by UDP-N-acetylglucosamine--N-acetylmuramyl-(pentapeptide) pyrophosphoryl-undecaprenol N-acetylglucosamine transferase: murG.
- XTP <=> Xanthosine 5'-phosphate. XTP + H2O <=> Xanthosine 5'-phosphate + Diphosphate (R02720, EC 3.6.1.66). Catalysed by XTP/dITP diphosphohydrolase: rdgB.
- Pantetheine <=> Pantetheine 4'-phosphate. ATP + Pantetheine <=> ADP + Pantetheine 4'-phosphate (R02971, EC 2.7.1.33). Catalysed by type III pantothenate kinase: NQU59_17980.
- UDP-N-acetylmuramoyl-L-alanine <=> UDP-N-acetylmuramate. ATP + UDP-N-acetylmuramate + L-Alanine <=> ADP + Orthophosphate + UDP-N-acetylmuramoyl-L-alanine (R03193, EC 6.3.2.8). Catalysed by UDP-N-acetylmuramate--alanine ligase: murC (NQU59_04165).
- 2-Carboxy-2,5-dihydro-5-oxofuran-2-acetate <=> 3-Carboxy-cis,cis-muconate (R03307, EC 5.5.1.2). Catalysed by 3-carboxy-cis,cis-muconate cycloisomerase: pcaB (NQU59_15085).
- 3-Carboxy-cis,cis-muconate <=> 3,4-Dihydroxybenzoate. 3,4-Dihydroxybenzoate + Oxygen <=> 3-Carboxy-cis,cis-muconate (R01631, EC 1.13.11.3). Catalysed by protocatechuate 3,4-dioxygenase, alpha subunit: pcaG (NQU59_15060); protocatechuate 3,4-dioxygenase, beta subunit: pcaH (NQU59_15065).
- 2-Carboxy-2,5-dihydro-5-oxofuran-2-acetate <=> 2-Oxo-2,3-dihydrofuran-5-acetate. 2-Carboxy-2,5-dihydro-5-oxofuran-2-acetate <=> 2-Oxo-2,3-dihydrofuran-5-acetate + CO2 (R03470, EC 4.1.1.44). Catalysed by 4-carboxymuconolactone decarboxylase: NQU59_00530, pcaC (NQU59_15070), NQU59_16700.
- 3'-AMP <=> Adenosine. 3'-AMP + H2O <=> Adenosine + Orthophosphate (R01562, EC 3.1.3.6). Catalysed by 5'/3'-nucleotidase: surE.
- 3'-UMP <=> Uridine. 3'-UMP + H2O <=> Uridine + Orthophosphate (R01877, EC 3.1.3.6). Catalysed by 5'/3'-nucleotidase: surE.
- Carbamate <=> Carbamoyl phosphate. ATP + Carbamate <=> ADP + Carbamoyl phosphate (R01395, EC 6.3.5.5). Catalysed by carbamoyl-phosphate synthase large subunit: carB; carbamoyl-phosphate synthase small subunit: carA.
- L-Selenocysteine <=> L-Alanine + Hydrogen selenide. L-Selenocysteine + Reduced acceptor <=> Hydrogen selenide + L-Alanine + Acceptor (R03599, EC 4.4.1.16). Catalysed by cysteine desulfurase / selenocysteine lyase: NQU59_16440.
- Linoleate <=> Phosphatidylcholine. Phosphatidylcholine + H2O <=> 1-Acyl-sn-glycero-3-phosphocholine + Linoleate (R07064, EC 3.1.1.4). Catalysed by phospholipase A1/A2: NQU59_13525.
- Glutaminyl-tRNA <=> L-Glutamine. ATP + L-Glutamine + tRNA(Gln) <=> AMP + Diphosphate + Glutaminyl-tRNA (R03652, EC 6.1.1.18). Catalysed by glutaminyl-tRNA synthetase: NQU59_15245.
- Phylloquinone <=> Phylloquinol. Phylloquinone + NADH + H+ <=> Phylloquinol + NAD+ (R03816, EC 1.6.5.2). Catalysed by NAD(P)H dehydrogenase (quinone): NQU59_12770, NQU59_15275; NAD(P)H dehydrogenase (quinone): wrbA, NQU59_07595, NQU59_17630.
- Glutaminyl-tRNA <=> L-Glutamyl-tRNA(Gln). Glutaminyl-tRNA + L-Glutamate + Orthophosphate + ADP <=> L-Glutamyl-tRNA(Gln) + L-Glutamine + ATP + H2O (R03905, EC 6.3.5.7). Catalysed by aspartyl-tRNA(Asn)/glutamyl-tRNA(Gln) amidotransferase subunit A: gatA (NQU59_07190); aspartyl-tRNA(Asn)/glutamyl-tRNA(Gln) amidotransferase subunit B: gatB (NQU59_07185); aspartyl-tRNA(Asn)/glutamyl-tRNA(Gln) amidotransferase subunit C: gatC (NQU59_07195).
- 3'-CMP <=> Cytidine. 3'-CMP + H2O <=> Cytidine + Orthophosphate (R02370, EC 3.1.3.6). Catalysed by 5'/3'-nucleotidase: surE.
- 3-Hydroxyisovaleryl-CoA <=> 3-Methylcrotonyl-CoA. 3-Hydroxyisovaleryl-CoA <=> 3-Methylcrotonyl-CoA + H2O (R04137, EC 4.2.1.17). Catalysed by enoyl-CoA hydratase: NQU59_02820, NQU59_12385; 3-hydroxyacyl-CoA dehydrogenase / enoyl-CoA hydratase / 3-hydroxybutyryl-CoA epimerase: NQU59_06745; 3-hydroxyacyl-CoA dehydrogenase / enoyl-CoA hydratase / 3-hydroxybutyryl-CoA epimerase / enoyl-CoA isomerase: fadB.
- (2S,3S)-3-Hydroxy-2-methylbutanoyl-CoA <=> 2-Methylacetoacetyl-CoA. (2S,3S)-3-Hydroxy-2-methylbutanoyl-CoA + NAD+ <=> 2-Methylacetoacetyl-CoA + NADH + H+ (R04203, EC 1.1.1.35). Catalysed by 3-hydroxyacyl-CoA dehydrogenase / enoyl-CoA hydratase / 3-hydroxybutyryl-CoA epimerase: NQU59_06745; 3-hydroxyacyl-CoA dehydrogenase / enoyl-CoA hydratase / 3-hydroxybutyryl-CoA epimerase / enoyl-CoA isomerase: fadB.
- (2S,3S)-3-Hydroxy-2-methylbutanoyl-CoA <=> 2-Methylbut-2-enoyl-CoA. (2S,3S)-3-Hydroxy-2-methylbutanoyl-CoA <=> 2-Methylbut-2-enoyl-CoA + H2O (R04204, EC 4.2.1.17). Catalysed by enoyl-CoA hydratase: NQU59_02820, NQU59_12385; 3-hydroxyacyl-CoA dehydrogenase / enoyl-CoA hydratase / 3-hydroxybutyryl-CoA epimerase: NQU59_06745; 3-hydroxyacyl-CoA dehydrogenase / enoyl-CoA hydratase / 3-hydroxybutyryl-CoA epimerase / enoyl-CoA isomerase: fadB.
- 2-Methylbut-2-enoyl-CoA <=> (S)-2-Methylbutanoyl-CoA. (S)-2-Methylbutanoyl-CoA + Acceptor <=> 2-Methylbut-2-enoyl-CoA + Reduced acceptor (R03172, EC 1.3.8.1, 1.3.8.7). Catalysed by butyryl-CoA dehydrogenase: NQU59_02825; acyl-CoA dehydrogenase: NQU59_03365, NQU59_06150, NQU59_12340.
- O-1-Alk-1-enyl-2-acyl-sn-glycero-3-phosphoethanolamine <=> 1-Alkenyl-2-acylglycerol. O-1-Alk-1-enyl-2-acyl-sn-glycero-3-phosphoethanolamine + H2O <=> 1-Alkenyl-2-acylglycerol + Ethanolamine phosphate (R07381, EC 3.1.4.3). Catalysed by phospholipase C: NQU59_03105, NQU59_11835.
- L-Selenocystathionine <=> Selenohomocysteine. L-Selenocystathionine + H2O <=> Selenohomocysteine + Ammonia + Pyruvate (R04941, EC 4.4.1.13). Catalysed by cysteine-S-conjugate beta-lyase: NQU59_05555.
- Selenohomocysteine <=> L-Selenomethionine. Selenohomocysteine + 5-Methyltetrahydropteroyltri-L-glutamate <=> L-Selenomethionine + Tetrahydropteroyltri-L-glutamate (R09365, EC 2.1.1.13, 2.1.1.14). Catalysed by 5-methyltetrahydrofolate--homocysteine methyltransferase: metH; 5-methyltetrahydropteroyltriglutamate--homocysteine methyltransferase: NQU59_00515.
- L-Selenomethionine <=> Selenomethionyl-tRNA(Met). ATP + L-Selenomethionine + tRNA(Met) <=> AMP + Diphosphate + Selenomethionyl-tRNA(Met) (R04773, EC 6.1.1.10). Catalysed by methionyl-tRNA synthetase: metG (NQU59_18120).
- Guanosine 3'-phosphate <=> Guanosine. Guanosine 3'-phosphate + H2O <=> Guanosine + Orthophosphate (R02148, EC 3.1.3.6). Catalysed by 5'/3'-nucleotidase: surE.
- trans-3-Chloroallyl aldehyde <=> trans-3-Chloro-2-propene-1-ol. trans-3-Chloro-2-propene-1-ol + NAD+ <=> trans-3-Chloroallyl aldehyde + NADH + H+ (R05233, EC 1.1.1.1). Catalysed by S-(hydroxymethyl)glutathione dehydrogenase / alcohol dehydrogenase: NQU59_13250.
- cis-3-Chloroallyl aldehyde <=> cis-3-Chloro-2-propene-1-ol. cis-3-Chloro-2-propene-1-ol + NAD+ <=> cis-3-Chloroallyl aldehyde + NADH + H+ (R05234, EC 1.1.1.1). Catalysed by S-(hydroxymethyl)glutathione dehydrogenase / alcohol dehydrogenase: NQU59_13250.
- Chloroacetic acid <=> Glycolate. Chloroacetic acid + H2O <=> Glycolate + Hydrochloric acid (R05287, EC 3.8.1.2). Catalysed by 2-haloacid dehalogenase: NQU59_13000.
- cis-2-Chloro-4-carboxymethylenebut-2-en-1,4-olide <=> 2-Chloromaleylacetate. cis-2-Chloro-4-carboxymethylenebut-2-en-1,4-olide + H2O <=> 2-Chloromaleylacetate (R05511, EC 3.1.1.45). Catalysed by carboxymethylenebutenolidase: NQU59_10575.
- (R,R)-Tartaric acid <=> 2-Hydroxy-3-oxosuccinate. (R,R)-Tartaric acid + NAD+ <=> 2-Hydroxy-3-oxosuccinate + NADH + H+ (R06180, EC 1.1.1.93). Catalysed by tartrate dehydrogenase/decarboxylase / D-malate dehydrogenase: NQU59_15145.
- 1-(1-Alkenyl)-sn-glycero-3-phosphoethanolamine <=> O-1-Alk-1-enyl-2-acyl-sn-glycero-3-phosphoethanolamine. O-1-Alk-1-enyl-2-acyl-sn-glycero-3-phosphoethanolamine + H2O <=> 1-(1-Alkenyl)-sn-glycero-3-phosphoethanolamine + Carboxylate (R07379, EC 3.1.1.4). Catalysed by phospholipase A1/A2: NQU59_13525.
- 4-Fluorocatechol <=> 3-Fluoro-cis,cis-muconate. 4-Fluorocatechol + Oxygen <=> 3-Fluoro-cis,cis-muconate (R08115, EC 1.13.11.1). Catalysed by catechol 1,2-dioxygenase: catA.
- 3-Fluoro-cis,cis-muconate <=> 4-Fluoromuconolactone (R08116, EC 5.5.1.1). Catalysed by muconate cycloisomerase: NQU59_16770.
- 4-Fluoromuconolactone <=> 2-Maleylacetate. 4-Fluoromuconolactone + H2O <=> 2-Maleylacetate + Hydrofluoric acid (R08121, EC 3.1.1.45). Catalysed by carboxymethylenebutenolidase: NQU59_10575.
- FADH2 <=> FAD. FADH2 + NAD+ <=> FAD + NADH + H+ (R09748, EC 1.5.1.36). Catalysed by 4-hydroxyphenylacetate 3-hydroxylase, reductase component: NQU59_16820.
- Reduced riboflavin <=> Riboflavin. Reduced riboflavin + NAD+ <=> Riboflavin + NADH + H+ (R09750, EC 1.5.1.36). Catalysed by 4-hydroxyphenylacetate 3-hydroxylase, reductase component: NQU59_16820.
- (S)-2-Aminobutanoate <=> 2-Oxobutanoate. (S)-2-Aminobutanoate + 2-Oxoglutarate <=> 2-Oxobutanoate + L-Glutamate (R10991, EC 2.6.1.42). Catalysed by branched-chain amino acid aminotransferase: NQU59_06430.
- (S)-2-Aminobutanoate <=> gamma-L-Glutamyl-L-2-aminobutyrate. ATP + L-Glutamate + (S)-2-Aminobutanoate <=> ADP + Orthophosphate + gamma-L-Glutamyl-L-2-aminobutyrate (R10993, EC 6.3.2.2). Catalysed by glutamate---cysteine ligase: gshA.
- gamma-L-Glutamyl-L-2-aminobutyrate <=> Ophthalmate. ATP + gamma-L-Glutamyl-L-2-aminobutyrate + Glycine <=> ADP + Orthophosphate + Ophthalmate (R10994, EC 6.3.2.3). Catalysed by glutathione synthase: gshB.
- H. pylori KDO2-lipid IVA <=> Stearoyl-KDO2-lipid IVA. Octadecanoyl-[acyl-carrier protein] + H. pylori KDO2-lipid IVA <=> Stearoyl-KDO2-lipid IVA + Acyl-carrier protein (R12193, EC 2.3.1.-). Catalysed by Kdo2-lipid IVA lauroyltransferase/acyltransferase: NQU59_01065, NQU59_06485, NQU59_16170.
- Acyl-[acyl-carrier protein] + Malonyl-[acyl-carrier protein] <=> 3-Oxoacyl-[acyl-carrier protein] + CO2 + Acyl-carrier protein (R02768, EC 2.3.1.41). Catalysed by 3-oxoacyl-[acyl-carrier-protein] synthase I: NQU59_17555.

## Other genes on the map
- cydX (NQU59_13565): cytochrome bd-I oxidase subunit CydX [K00424; EC 7.1.1.7]
- NQU59_06580: acyl-CoA desaturase [K00507; EC 1.14.19.1]
- NQU59_17020: acyl-CoA desaturase [K00507; EC 1.14.19.1]
- atpB (NQU59_02600): F0F1 ATP synthase subunit A [K02108]
- NQU59_02590: F0F1 ATP synthase subunit B [K02109]
- atpE (NQU59_02595): F0F1 ATP synthase subunit C [K02110]
- atpA (NQU59_02580): F0F1 ATP synthase subunit alpha [K02111; EC 7.1.2.2, 7.2.2.1]
- atpD (NQU59_02570): F0F1 ATP synthase subunit beta [K02112; EC 7.1.2.2, 7.2.2.1]
- NQU59_02585: F0F1 ATP synthase subunit delta [K02113]
- NQU59_02565: F0F1 ATP synthase subunit epsilon [K02114]
- atpG (NQU59_02575): F0F1 ATP synthase subunit gamma [K02115]
- cyoC (NQU59_15370): cytochrome o ubiquinol oxidase subunit III [K02299]
- NQU59_15375: cytochrome o ubiquinol oxidase subunit IV [K02300]
- mtgA (NQU59_08280): monofunctional biosynthetic peptidoglycan transglycosylase [K03814; EC 2.4.99.28]
- NQU59_08345: NAD(P)/FAD-dependent oxidoreductase [K03885; EC 1.6.5.9]
- mrcB (NQU59_14095): penicillin-binding protein 1B [K05365; EC 2.4.99.28, 3.4.16.4]
- ponA (NQU59_04900): penicillin-binding protein PBP1a [K05366; EC 2.4.99.28, 3.4.16.4]
- mrdA (NQU59_08670): penicillin-binding protein 2 [K05515; EC 3.4.16.4]
- NQU59_08350: D-alanyl-D-alanine carboxypeptidase PBP6B [K07258; EC 3.4.16.4]
- dacC (NQU59_10000): D-alanyl-D-alanine carboxypeptidase PBP5/6 [K07258; EC 3.4.16.4]
- NQU59_03115: acyl-CoA desaturase [K22769; EC 1.14.19.-]
- NQU59_08540: acyl-CoA desaturase [K22769; EC 1.14.19.-]
- NQU59_03120: iron-sulfur cluster-binding domain-containing protein [K22770]
- NQU59_08535: ferredoxin reductase [K22770]
- NQU59_05835: fumarylacetoacetate hydrolase family protein [K29029; EC 5.3.2.2]

The pathway described above: Metabolic pathways - Acinetobacter colistiniresistens
KEGG pathway acoi01100

## Modules complete in this genome
- Valine/isoleucine biosynthesis, pyruvate => valine / 2-oxobutanoate => isoleucine (M00019)
- Serine biosynthesis, glycerate-3P => serine (M00020)
- Cysteine biosynthesis, serine => cysteine (M00021)
- Shikimate pathway, phosphoenolpyruvate + erythrose-4P => chorismate (M00022)
- Tryptophan biosynthesis, chorismate => tryptophan (M00023)
- Phenylalanine biosynthesis, chorismate => phenylpyruvate => phenylalanine (M00024)
- Tetrahydrofolate biosynthesis, GTP => THF (M00126)
- Histidine biosynthesis, PRPP => histidine (M00026)
- Ornithine biosynthesis, glutamate => ornithine (M00028)
- De novo purine biosynthesis, PRPP + glutamine => IMP (M00048)
- Adenine ribonucleotide biosynthesis, IMP => ADP,ATP (M00049)
- Guanine ribonucleotide biosynthesis, IMP => GDP,GTP (M00050)
- Pyrimidine ribonucleotide biosynthesis, UMP => UDP/UTP,CDP/CTP (M00052)
- Deoxyribonucleotide biosynthesis, ADP/GDP/CDP/UDP => dATP/dGTP/dCTP/dUTP (M00053)
- Tyrosine biosynthesis, chorismate => arogenate => tyrosine (M00040)
- beta-Oxidation, acyl-CoA synthesis (M00086)
- CMP-KDO biosynthesis, ribulose-5P => CMP-KDO (M00063)
- Cytochrome bd ubiquinol oxidase (M00153)
- Histidine degradation, histidine => N-formiminoglutamate => glutamate (M00045)
- NADH:quinone oxidoreductase, prokaryotes (M00144)
- Succinate dehydrogenase, prokaryotes (M00149)
- Citrate cycle, first carbon oxidation, oxaloacetate => 2-oxoglutarate (M00010)
- Citrate cycle, second carbon oxidation, 2-oxoglutarate => oxaloacetate (M00011)
- Glyoxylate cycle (M00012)
- Gluconeogenesis, oxaloacetate => fructose-6P (M00003)
- PRPP biosynthesis, ribose-5P => PRPP (M00005)
- Glutathione biosynthesis, glutamate => glutathione (M00118)
- Pentose phosphate pathway, non-oxidative phase, fructose-6P => ribose-5P (M00007)
- Citrate cycle (TCA cycle, Krebs cycle) (M00009)
- Proline biosynthesis, glutamate => proline (M00015)
- Lysine biosynthesis, succinyl-DAP pathway, aspartate => lysine (M00016)
- Threonine biosynthesis, aspartate => homoserine => threonine (M00018)
- Coenzyme A biosynthesis, pantothenate => CoA (M00120)
- Heme biosynthesis, plants and bacteria, glutamate => heme (M00121)
- Biotin biosynthesis, pimeloyl-ACP/CoA => biotin (M00123)
- Cytochrome o ubiquinol oxidase (M00417)
- Catechol ortho-cleavage, catechol => 3-oxoadipate (M00568)
- Isoleucine biosynthesis, threonine => 2-oxobutanoate => isoleucine (M00570)
- Pimeloyl-ACP biosynthesis, BioC-BioH pathway, malonyl-ACP => pimeloyl-ACP (M00572)
- F-type ATPase, prokaryotes and chloroplasts (M00157)
- Phosphate acetyltransferase-acetate kinase pathway, acetyl-CoA => acetate (M00579)
- Leucine biosynthesis, 2-oxoisovalerate => 2-oxoisocaproate (M00432)
- Fatty acid biosynthesis, elongation (M00083)
- CAM (Crassulacean acid metabolism), dark (M00168)
- Pyruvate oxidation, pyruvate => acetyl-CoA (M00307)
- beta-Oxidation (M00087)
- Phosphatidylethanolamine (PE) biosynthesis, PA => PS => PE (M00093)
- Arginine biosynthesis, ornithine => arginine (M00844)
- Siroheme biosynthesis, glutamyl-tRNA => siroheme (M00846)
- Arginine succinyltransferase pathway, arginine => glutamate (M00879)
- Lipoic acid biosynthesis, plants and bacteria, octanoyl-ACP => dihydrolipoyl-E2/H (M00881)
- Pyrimidine deoxyribonucleotide biosynthesis, UDP => dTTP (M00938)
- Proline degradation, proline => glutamate (M00970)
- UDP-GlcNAc biosynthesis, prokaryotes, Fru-6P => UDP-GlcNAc (M00909)
- Thiamine salvage pathway, HMP/HET => TMP (M00899)
- UDP-MurNAc biosynthesis, Fru-6P => UDP-MurNAc (M00995)
- PreQ1 biosynthesis, GTP => 7-Aminomethyl-7-deazaguanine (M00988)
- UDP-GlcA/GalA biosynthesis, UDP-Glc => UDP-GlcA => UDP-GalA (M00999)
- UDP-MurNAc biosynthesis, anhMurNAc => UDP-MurNAc (M00996)
- Methylcitrate cycle (M00982)
